BL (cumbof/muODE): pyruvate fermentation to isobutanol (engineered)
Organism: an organism or community that the file does not name
39 reactions and 9 genes.

1. Ethanol:NAD+ oxidoreductase (rxn00543_c0), EC 1.1.1.1
   NAD + Ethanol ⇌ H+ + NADH + Acetaldehyde  (cytosol)
   Genes: CP001095_1_2300 or CP001095_1_537

2. Glycerol:NAD+ oxidoreductase (rxn00763_c0), EC 1.1.1.1
   NAD + Glycerol ⇌ H+ + NADH + D-Glyceraldehyde  (cytosol)
   Genes: CP001095_1_2300 or CP001095_1_404 or CP001095_1_537 or CP001095_1_566 or CP001095_1_822

3. Retinol:NAD+ oxidoreductase (rxn01530_c0), EC 1.1.1.1
   NAD + Retinol ⇌ H+ + NADH + Retinal  (cytosol)
   Genes: CP001095_1_2300 or CP001095_1_537

4. (R)-Mevalonate:NAD+ oxidoreductase (rxn01608_c0), EC 1.1.1.1
   NADH + Mevaldate → NAD + Mevalonic acid  (cytosol)
   Genes: CP001095_1_2300 or CP001095_1_537

5. Propane-1,3-diol:NAD+ 1-oxidoreductase (rxn01710_c0), EC 1.1.1.1
   H+ + NADH + Propanal ⇌ NAD + Optal  (cytosol)
   Genes: CP001095_1_2300 or CP001095_1_537

6. Phenylethylalcohol:NAD+ oxidoreductase (rxn01902_c0), EC 1.1.1.1
   NAD + 2-phenylethanol ⇌ H+ + NADH + alpha-Tolualdehyde  (cytosol)
   Genes: CP001095_1_2300 or CP001095_1_537

7. 4-Hydroxyphenylethanol:NAD+ oxidoreductase (rxn02996_c0), EC 1.1.1.1
   NAD + Tyrosol ⇌ H+ + NADH + 4-Hydroxyphenylacetaldehyde  (cytosol)
   Genes: CP001095_1_2300 or CP001095_1_537

8. rxn03282 (rxn03282_c0), EC 1.1.1.1
   NAD + 5beta-Cholestane-3alpha,7alpha,26-triol ⇌ H+ + NADH + 3alpha,7alpha-Dihydroxy-5beta-cholestan-26-al  (cytosol)
   Genes: CP001095_1_2300 or CP001095_1_537

9. 3,4-Dihydroxyphenylethyleneglycol:NAD+ oxidoreductase (rxn03333_c0), EC 1.1.1.1
   NAD + 3,4-Dihydroxyphenylethyleneglycol ⇌ H+ + NADH + 3,4-Dihydroxymandelaldehyde  (cytosol)
   Genes: CP001095_1_2300 or CP001095_1_537

10. 3-Methylbutanol:NAD(P) oxidoreductase (rxn03955_c0), EC 1.1.1.1
   NAD + Isoamyl alcohol ⇌ H+ + NADH + 3-Methylbutanal  (cytosol)
   Genes: CP001095_1_2300 or CP001095_1_537

11. 1-hydroxymethylnaphthalene:NAD+ oxidoreductase (rxn04726_c0), EC 1.1.1.1
   NAD + 1-Naphthalenemethanol ⇌ H+ + NADH + 1-Naphthaldehyde  (cytosol)
   Genes: CP001095_1_2300 or CP001095_1_537

12. (2-naphthyl)methanol:NAD+ oxidoreductase (rxn04736_c0), EC 1.1.1.1
   NAD + (2-Naphthyl)methanol ⇌ H+ + NADH + 2-Naphthaldehyde  (cytosol)
   Genes: CP001095_1_2300 or CP001095_1_537

13. Trichloroethanol:NAD+ oxidoreductase (rxn04908_c0), EC 1.1.1.1
   H+ + NADH + Chloral hydrate → H2O + NAD + Trichloroethanol  (cytosol)
   Genes: CP001095_1_2300 or CP001095_1_537

14. alcophosphamide:NAD+ oxidoreductase (rxn11809_c0), EC 1.1.1.1
   H+ + NADH + Aldophosphamide ⇌ NAD + Alcophosphamide  (cytosol)
   Genes: CP001095_1_2300 or CP001095_1_537

15. 2-phenyl-1,3-propanediol monocarbamate:NAD+ oxidoreductase (rxn11834_c0), EC 1.1.1.1
   NAD + 2-Phenyl-1,3-propanediol monocarbamate ⇌ H+ + NADH + 3-Carbamoyl-2-phenylpropionaldehyde  (cytosol)
   Genes: CP001095_1_2300 or CP001095_1_537

16. 4-hydroxy-5-phenyltetrahydro-1,3-oxazin-2-one:NAD+ oxidoreductase (rxn11838_c0), EC 1.1.1.1
   NAD + 4-Hydroxy-5-phenyltetrahydro-1,3-oxazin-2-one ⇌ H+ + NADH + 5-Phenyl-1,3-oxazinane-2,4-dione  (cytosol)
   Genes: CP001095_1_2300 or CP001095_1_537

17. 3-Methyl-2-oxobutanoate decarboxylase (rxn13203_c0), EC 4.1.1.72
   CO2 + 2-methylpropanal → H+ + 3-Methyl-2-oxobutanoate  (cytosol)

18. aldehyde dehydrogenase (isobutyl alcohol, NAD) (rxn13224_c0), EC 1.1.1.1
   H+ + NADH + 2-methylpropanal → NAD + Isobutyl alcohol  (cytosol)
   Genes: CP001095_1_2300 or CP001095_1_537

19. trans-3-Chloro-2-propene-1-ol:NAD+ oxidoreductase (rxn14054_c0), EC 1.1.1.1
   NAD + trans-3-Chloro-2-propene-1-ol ⇌ H+ + NADH + 3-Chloroallyl aldehyde  (cytosol)
   Genes: CP001095_1_2300 or CP001095_1_537

20. cis-3-Chloro-2-propene-1-ol:NAD+ oxidoreductase (rxn14089_c0), EC 1.1.1.1
   NAD + cis-3-Chloro-2-propene-1-ol ⇌ H+ + NADH + cis-3-Chloroallyl aldehyde  (cytosol)
   Genes: CP001095_1_2300 or CP001095_1_537

21. (R)-2,3-Dihydroxy-3-methylbutanoate:NADP+ oxidoreductase (isomerizing) (rxn15466_c0), EC 1.1.1.86
   NADP + (2R)-2,3-dihydroxy-3-methylbutanoate ⇌ H+ + NADPH + (2S)-2-hydroxy-2-methyl-3-oxobutanoate  (cytosol)
   Genes: CP001095_1_130 or CP001095_1_134

22. (S)-2-Acetolactate pyruvate-lyase (carboxylating) (rxn15491_c0), EC 2.2.1.6
   TPP + (2S)-2-hydroxy-2-methyl-3-oxobutanoate ⇌ Pyruvate + 2-Hydroxyethyl-ThPP  (cytosol)
   Genes: CP001095_1_397

23. pyruvate:pyruvate acetaldehydetransferase (decarboxylating) (rxn00003_c0), EC 2.2.1.6
   H+ + 2 Pyruvate → CO2 + ALCTT  (cytosol)
   Genes: CP001095_1_397

24. 2-Acetolactate pyruvate-lyase (carboxylating) (rxn02185_c0), EC 2.2.1.6
   ALCTT + TPP ⇌ Pyruvate + 2-Hydroxyethyl-ThPP  (cytosol)
   Genes: CP001095_1_397

25. pyruvate:thiamin diphosphate acetaldehydetransferase (decarboxylating) (rxn00011_c0), EC 2.2.1.6
   H+ + Pyruvate + TPP → CO2 + 2-Hydroxyethyl-ThPP  (cytosol)
   Genes: CP001095_1_397

26. (S)-2-Aceto-2-hydroxybutanoate pyruvate-lyase (carboxylating) (rxn03194_c0), EC 2.2.1.6
   2-Hydroxyethyl-ThPP + 2-Oxobutyrate ⇌ TPP + 2-Aceto-2-hydroxybutanoate  (cytosol)
   Genes: CP001095_1_397

27. (S)-2-Aceto-2-hydroxybutanoate:NADP+ oxidoreductase (isomerizing) (rxn03436_c0), EC 1.1.1.86
   2-Aceto-2-hydroxybutanoate ⇌ (R)-3-Hydroxy-3-methyl-2-oxopentanoate  (cytosol)
   Genes: CP001095_1_130 or CP001095_1_134

28. (R)-2,3-Dihydroxy-3-methylpentanoate:NADP+ oxidoreductase (isomerizing) (rxn03435_c0), EC 1.1.1.86
   NADP + 2,3-Dihydroxy-3-methylvalerate ⇌ H+ + NADPH + (R)-3-Hydroxy-3-methyl-2-oxopentanoate  (cytosol)
   Genes: CP001095_1_130 or CP001095_1_134

29. ketol-acid reductoisomerase (2-Acetolactate) (rxn08764_c0), EC 1.1.1.86
   H+ + NADPH + 2-Aceto-2-hydroxybutanoate ⇌ NADP + 2,3-Dihydroxy-3-methylvalerate  (cytosol)
   Genes: CP001095_1_130 or CP001095_1_134

30. (R)-2,3-Dihydroxy-3-methylpentanoate hydro-lyase (rxn03437_c0), EC 4.2.1.9
   2,3-Dihydroxy-3-methylvalerate → H2O + 3MOP  (cytosol)
   Genes: CP001095_1_2192

31. (3S)-3-Methyl-2-oxopentanoate carboxy-lyase (rxn02748_c0), EC 4.1.1.72
   H+ + 3MOP → CO2 + 2-Methylbutanal  (cytosol)

32. dihydroxy-acid dehydratase (2,3-dihydroxy-3-methylpentanoate) (rxn09889_c0), EC 4.2.1.9
   2,3-Dihydroxy-3-methylvalerate → H2O + (R)-2-Oxo-3-methylpentanoate  (cytosol)
   Genes: CP001095_1_2192

33. pyruvate:2-oxobutanoate acetaldehydetransferase (decarboxylating) (rxn08043_c0), EC 2.2.1.6
   H+ + Pyruvate + 2-Oxobutyrate → CO2 + 2-Aceto-2-hydroxybutanoate  (cytosol)
   Genes: CP001095_1_397

34. pyruvate:pyruvate acetaldehydetransferase (decarboxylating) (rxn15021_c0), EC 2.2.1.6
   H+ + 2 Pyruvate → CO2 + (2S)-2-hydroxy-2-methyl-3-oxobutanoate  (cytosol)
   Genes: CP001095_1_397

35. (S)-2-Acetolactate methylmutase (rxn15511_c0), EC 1.1.1.86
   (2S)-2-hydroxy-2-methyl-3-oxobutanoate ⇌ 2-Oxo-3-hydroxyisovalerate  (cytosol)
   Genes: CP001095_1_130 or CP001095_1_134

36. (R)-2,3-Dihydroxy-3-methylbutanoate:NADP+ oxidoreductase (isomerizing) (rxn03068_c0), EC 1.1.1.86
   NADP + 2,3-Dihydroxy-isovalerate ⇌ H+ + NADPH + 2-Oxo-3-hydroxyisovalerate  (cytosol)
   Genes: CP001095_1_130 or CP001095_1_134

37. 2,3-Dihydroxy-3-methylbutanoate:NADP+ oxidoreductase (isomerizing) (rxn02186_c0), EC 1.1.1.86
   H+ + ALCTT + NADPH → NADP + 2,3-Dihydroxy-isovalerate  (cytosol)
   Genes: CP001095_1_130 or CP001095_1_134

38. 2,3-Dihydroxy-3-methylbutanoate hydro-lyase (rxn00898_c0), EC 4.2.1.9
   2,3-Dihydroxy-isovalerate → H2O + 3-Methyl-2-oxobutanoate  (cytosol)
   Genes: CP001095_1_2192

39. (R)-2,3-Dihydroxy-3-methylbutanoate hydro-lyase (rxn15467_c0), EC 4.2.1.9
   (2R)-2,3-dihydroxy-3-methylbutanoate → H2O + 3-Methyl-2-oxobutanoate  (cytosol)
   Genes: CP001095_1_2192

Genes: CP001095_1_397, CP001095_1_2300, CP001095_1_537, CP001095_1_404, CP001095_1_566, CP001095_1_822, CP001095_1_2192, CP001095_1_130, CP001095_1_134